AGORA2 Acinetobacter baumannii IS 123: Glutathione metabolism
Organism: Acinetobacter baumannii IS 123
7 reactions and 10 genes.

- L-3-Cyanoalanine + L-glutamate + H+ <-> gamma-Glutamyl-beta-cyanoalanine + H2O in the cytosol. (5-Glutamyl)-peptide:amino-acid 5-glutamyltransferase (EC 2.3.2.2), encoded by ACINIS123_RS18680. MetaNetX MNXR74185.
- L-3-Cyanoalanine + L-glutamate + 2 H+ -> gamma-Glutamyl-3-aminopropiononitrile + CO2 + H2O in the cytosol. (5-Glutamyl)-peptide:amino-acid 5-glutamyltransferase (EC 2.3.2.2), encoded by ACINIS123_RS18680. MetaNetX MNXR79647.
- L-cysteinylglycine + H2O -> L-cysteine + Glycine in the cytosol. Alanyl Aminopeptidase (Cys-Gly) (EC 3.4.11.1, 3.4.11.2, 3.4.11.23, 3.4.13.-, 3.4.13.18), encoded by (ACINIS123_RS23620 or ACINIS123_RS21810) or ACINIS123_RS20320 or (ACINIS123_RS22485 or ACINIS123_RS10955) or ACINIS123_RS23360. Rhea 28786; KEGG R00899; MetaNetX MNXR95828.
- ATP + L-cysteine + L-glutamate -> ADP + gamma-L-Glutamyl-L-cysteine + H+ + phosphate in the cytosol. Gamma-Glutamylcysteine Synthetase (EC 6.3.2.2), no gene assigned. Rhea 13288; KEGG R00894; MetaNetX MNXR100074.
- ATP + gamma-L-Glutamyl-L-cysteine + Glycine -> ADP + Reduced glutathione + H+ + phosphate in the cytosol. Glutathione Synthetase (EC 6.3.2.3), encoded by ACINIS123_RS15650. Rhea 13560; KEGG R00497; MetaNetX MNXR100450.
- 2 Reduced glutathione + Hydrogen peroxide -> Oxidized glutathione + 2 H2O in the cytosol. Glutathione Peroxidase (EC 1.11.1.9), encoded by ACINIS123_RS20030 or ACINIS123_RS17620. MetaNetX MNXR2828.
- L-cysteinylglycine + L-glutamate -> Reduced glutathione + H2O in the cytosol. Gamma-glutamyltransferase (EC 2.3.2.2), encoded by ACINIS123_RS18680. MetaNetX MNXR31648.